AGORA 1.03 Veillonella atypica ACS-049-V-Sch6: Glycine, serine, alanine, and threonine metabolism
Organism: Veillonella atypica ACS-049-V-Sch6
11 reactions and 11 genes.

- L-aspartate(1-) + ATP -> 4-Phospho-L-aspartate + ADP in the cytosol. aspartate kinase, irreversible, encoded by 866776.4.peg.444.
- L-Aspartate 4-semialdehyde + NADP+ + phosphate <-> 4-Phospho-L-aspartate + H+ + NADPH in the cytosol. aspartate-semialdehyde dehydrogenase (EC 1.2.1.11), encoded by 866776.4.peg.1630.
- Choline + NAD+ -> betaine aldehyde + H+ + NADH in the cytosol. choline dehydrogenase (EC 1.1.1, 1.1.1.1), encoded by g.3463.peg.105.
- S-Aminomethyldihydrolipoylprotein + 5,6,7,8-Tetrahydrofolate -> Dihydrolipolprotein + 5,10-Methylenetetrahydrofolate + Ammonium in the cytosol. glycine cleavage complex (EC 2.1.2.10), encoded by g.3463.peg.341.
- Dihydrolipolprotein + NAD+ -> H+ + Lipoylprotein + NADH in the cytosol. glycine-cleavage complex (EC 1.8.1.4), encoded by g.3463.peg.1551.
- L-serine + 5,6,7,8-Tetrahydrofolate <-> Glycine + H2O + 5,10-Methylenetetrahydrofolate in the cytosol. Glycine Hydroxymethyltransferase, Reversible (EC 2.1.2.1), encoded by 866776.4.peg.409.
- L-homoserine + NAD+ <-> L-Aspartate 4-semialdehyde + H+ + NADH in the cytosol. homoserine dehydrogenase (NADH), encoded by 866776.4.peg.1661.
- L-homoserine + NADP+ <-> L-Aspartate 4-semialdehyde + H+ + NADPH in the cytosol. homoserine dehydrogenase (NADPH) (EC 1.1.1.3), encoded by 866776.4.peg.1661.
- ATP + L-homoserine -> ADP + H+ + O-phosphonato-L-homoserine(2-) in the cytosol. homoserine kinase (EC 2.7.1.39), encoded by 866776.4.peg.1660.
- H2O + O-phosphonato-L-homoserine(2-) -> phosphate + L-threonine in the cytosol. Threonine Synthase (EC 4.2.3.1), encoded by 866776.4.peg.1002.
- 3-Phospho-D-glycerate + NAD+ <-> 3-phosphonatooxypyruvate(3-) + H+ + NADH in the cytosol. 3-Phospho-D-glycerateNAD+ 2-oxidoreductase, encoded by 866776.4.peg.1006 or 866776.4.peg.686.

Genes: 866776.4.peg.1630, 866776.4.peg.444, g.3463.peg.105, g.3463.peg.341, g.3463.peg.1551, 866776.4.peg.409, 866776.4.peg.1661, 866776.4.peg.1660, 866776.4.peg.1006, 866776.4.peg.686, 866776.4.peg.1002